community_bif_fab (SophiaSantos/DesignOptimizationMicrobialCommunities): Reactions with no subsystem (part 5 of 7)
Organism: an organism or community that the file does not name
1070 reactions.

611. PPA2 (iFap484)
   H2O_H2O (iFap484) + Inorganic triphosphate_O10P3 (iFap484) => H+_ (iFap484) + Phosphate_H3O4P (iFap484) + Diphosphate_H4O7P2 (iFap484)  (cytosol (iFap484))

612. G1PTT (iFap484)
   H+_ (iFap484) + D-Glucose 1-phosphate_C6H13O9P (iFap484) + dTTP_C10H17N2O14P3 (iFap484) => Diphosphate_H4O7P2 (iFap484) + dTDPglucose_C16H26N2O16P2 (iFap484)  (cytosol (iFap484))

613. TDPGDH (iFap484)
   dTDPglucose_C16H26N2O16P2 (iFap484) => H2O_H2O (iFap484) + dTDP-4-dehydro-6-deoxy-D-glucose_C16H22N2O15P2 (iFap484)  (cytosol (iFap484))

614. TDPDRE (iFap484)
   dTDP-4-dehydro-6-deoxy-D-glucose_C16H22N2O15P2 (iFap484) => dTDP-4-dehydro-6-deoxy-L-mannose_C16H24N2O15P2 (iFap484)  (cytosol (iFap484))

615. TDPDRR (iFap484)
   H+_ (iFap484) + NADPH_C21H30N7O17P3 (iFap484) + dTDP-4-dehydro-6-deoxy-L-mannose_C16H24N2O15P2 (iFap484) => NADP+_C21H28N7O17P3 (iFap484) + dTDP-L-rhamnose_C16H26N2O15P2 (iFap484)  (cytosol (iFap484))

616. CPSS LPL2 (iFap484)
   4 H2O_H2O (iFap484) + UDPglucose_C15H24N2O17P2 (iFap484) + UDPgalactose_C15H24N2O17P2 (iFap484) + 2 dTDP-L-rhamnose_C16H26N2O15P2 (iFap484) <=> capsular polysaccharide linkage unit, LPL specific_C30H59O32P1 (iFap484) + 2 dTDP_C10H16N2O11P2 (iFap484) + 5 H+_ (iFap484) + UMP_C9H13N2O9P (iFap484) + UDP_C9H14N2O12P2 (iFap484)  (cytosol (iFap484))

617. OMPDC (iFap484)
   Orotidine 5-phosphate_C10H13N2O11P (iFap484) + H+_ (iFap484) => UMP_C9H13N2O9P (iFap484) + CO2_CO2 (iFap484)  (cytosol (iFap484))

618. ICDHyr (iFap484)
   NADP+_C21H28N7O17P3 (iFap484) + Isocitrate_C6H8O7 (iFap484) <=> NADPH_C21H30N7O17P3 (iFap484) + 2-Oxoglutarate_C5H6O5 (iFap484) + CO2_CO2 (iFap484)  (cytosol (iFap484))

619. ASPTA (iFap484)
   L-Aspartate_C4H7NO4 (iFap484) + 2-Oxoglutarate_C5H6O5 (iFap484) <=> Oxaloacetate_C4H4O5 (iFap484) + L-Glutamate_C5H9NO4 (iFap484)  (cytosol (iFap484))

620. GLNS (iFap484)
   L-Glutamate_C5H9NO4 (iFap484) + Ammonium_H3N (iFap484) + ATP_C10H16N5O13P3 (iFap484) => H+_ (iFap484) + L-Glutamine_C5H10N2O3 (iFap484) + Phosphate_H3O4P (iFap484) + ADP_C10H15N5O10P2 (iFap484)  (cytosol (iFap484))

621. PRAGSr (iFap484)
   ATP_C10H16N5O13P3 (iFap484) + 5-Phospho-beta-D-ribosylamine_C5H12NO7P (iFap484) + Glycine_C2H5NO2 (iFap484) <=> H+_ (iFap484) + Phosphate_H3O4P (iFap484) + ADP_C10H15N5O10P2 (iFap484) + N1-(5-Phospho-D-ribosyl)glycinamide_C7H15N2O8P (iFap484)  (cytosol (iFap484))

622. PPKr (iFap484)
   ATP_C10H16N5O13P3 (iFap484) + Phosphate_H3O4P (iFap484) <=> Diphosphate_H4O7P2 (iFap484) + ADP_C10H15N5O10P2 (iFap484)  (cytosol (iFap484))

623. Rhea 23259 (iFap484)
   4 H2O_H2O (iFap484) + 4 ATP_C10H16N5O13P3 (iFap484) + 4 L-Glutamine_C5H10N2O3 (iFap484) + AdenosylcobIIIyrinate a,c-diamide_C55H68N11O15Co (iFap484) <=> 4 H+_ (iFap484) + 4 L-Glutamate_C5H9NO4 (iFap484) + Adenosylcobyrate_C55H76N15O11Co (iFap484) + 4 Phosphate_H3O4P (iFap484) + 4 ADP_C10H15N5O10P2 (iFap484)  (cytosol (iFap484))

624. GALKr (iFap484)
   D-Galactose_C6H12O6 (iFap484) + ATP_C10H16N5O13P3 (iFap484) <=> H+_ (iFap484) + alpha-D-Galactose 1-phosphate_C6H13O9P (iFap484) + ADP_C10H15N5O10P2 (iFap484)  (cytosol (iFap484))

625. FTHFL (iFap484)
   Formate_CH2O2 (iFap484) + ATP_C10H16N5O13P3 (iFap484) + 5,6,7,8-Tetrahydrofolate_C19H23N7O6 (iFap484) <=> 10-Formyltetrahydrofolate_C20H23N7O7 (iFap484) + Phosphate_H3O4P (iFap484) + ADP_C10H15N5O10P2 (iFap484)  (cytosol (iFap484))

626. MTHFC (iFap484)
   10-Formyltetrahydrofolate_C20H23N7O7 (iFap484) + H+_ (iFap484) <=> H2O_H2O (iFap484) + 5,10-Methenyltetrahydrofolate_C20H21N7O6 (iFap484)  (cytosol (iFap484))

627. MTHFD (iFap484)
   NADPH_C21H30N7O17P3 (iFap484) + 5,10-Methenyltetrahydrofolate_C20H21N7O6 (iFap484) <=> NADP+_C21H28N7O17P3 (iFap484) + 5,10-Methylenetetrahydrofolate_C20H23N7O6 (iFap484)  (cytosol (iFap484))

628. MTHFR2 (iFap484)
   2 H+_ (iFap484) + NADH_C21H29N7O14P2 (iFap484) + 5,10-Methylenetetrahydrofolate_C20H23N7O6 (iFap484) => NAD+_C21H27N7O14P2 (iFap484) + 5-Methyltetrahydrofolate_C20H25N7O6 (iFap484)  (cytosol (iFap484))

629. METS (iFap484)
   L-Homocysteine_C4H9NO2S (iFap484) + 5-Methyltetrahydrofolate_C20H25N7O6 (iFap484) => H+_ (iFap484) + 5,6,7,8-Tetrahydrofolate_C19H23N7O6 (iFap484) + L-Methionine_C5H11NO2S (iFap484)  (cytosol (iFap484))

630. CYTD (iFap484)
   H2O_H2O (iFap484) + H+_ (iFap484) + Cytidine_C9H13N3O5 (iFap484) => Ammonium_H3N (iFap484) + Uridine_C9H12N2O6 (iFap484)  (cytosol (iFap484))

631. RHEA 12175 (iFap484)
   D-Fructose 6-phosphate_C6H13O9P (iFap484) + Ammonium_H3N (iFap484) => H2O_H2O (iFap484) + D-Glucosamine 6-phosphate_C6H14NO8P (iFap484)  (cytosol (iFap484))

632. G6PDA (iFap484)
   H2O_H2O (iFap484) + D-Glucosamine 6-phosphate_C6H14NO8P (iFap484) => D-Fructose 6-phosphate_C6H13O9P (iFap484) + Ammonium_H3N (iFap484)  (cytosol (iFap484))

633. GF6PTA (iFap484)
   D-Fructose 6-phosphate_C6H13O9P (iFap484) + L-Glutamine_C5H10N2O3 (iFap484) => L-Glutamate_C5H9NO4 (iFap484) + D-Glucosamine 6-phosphate_C6H14NO8P (iFap484)  (cytosol (iFap484))

634. PGAMT (iFap484)
   D-Glucosamine 1-phosphate_C6H14NO8P (iFap484) <=> D-Glucosamine 6-phosphate_C6H14NO8P (iFap484)  (cytosol (iFap484))

635. RHEA 10483 (iFap484)
   Erythro-4-hydroxy-L-Glutamate_C5H9NO5 (iFap484) + 2-Oxoglutarate_C5H6O5 (iFap484) <=> L-Glutamate_C5H9NO4 (iFap484) + D-4-hydroxy-2-Oxoglutarate_C5H6O6 (iFap484)  (cytosol (iFap484))

636. GLUTRS (iFap484)
   L-Glutamate_C5H9NO4 (iFap484) + tRNA (Glu)_R (iFap484) + ATP_C10H16N5O13P3 (iFap484) => AMP_C10H14N5O7P (iFap484) + L-Glutamyl-tRNA(Glu)_C5H7NO3R (iFap484) + Diphosphate_H4O7P2 (iFap484)  (cytosol (iFap484))

637. NNATr (iFap484)
   Nicotinate D-ribonucleotide_C11H14NO9P (iFap484) + H+_ (iFap484) + ATP_C10H16N5O13P3 (iFap484) <=> Deamino-NAD+_C21H26N6O15P2 (iFap484) + Diphosphate_H4O7P2 (iFap484)  (cytosol (iFap484))

638. RHEA 24387 (iFap484)
   H2O_H2O (iFap484) + ATP_C10H16N5O13P3 (iFap484) + Deamino-NAD+_C21H26N6O15P2 (iFap484) + L-Glutamine_C5H10N2O3 (iFap484) => AMP_C10H14N5O7P (iFap484) + H+_ (iFap484) + NAD+_C21H27N7O14P2 (iFap484) + L-Glutamate_C5H9NO4 (iFap484) + Diphosphate_H4O7P2 (iFap484)  (cytosol (iFap484))

639. EAR160x (iFap484)
   trans-Hexadec-2-enoyl-[acyl-carrier protein]_C27H49N2O8PRS (iFap484) + H+_ (iFap484) + NADH_C21H29N7O14P2 (iFap484) => NAD+_C21H27N7O14P2 (iFap484) + Palmitoyl-ACP (n-C16:0ACP)_C27H51N2O8PRS (iFap484)  (cytosol (iFap484))

640. ME1 (iFap484)
   L-Malate_C4H6O5 (iFap484) + NAD+_C21H27N7O14P2 (iFap484) => Pyruvate_C3H4O3 (iFap484) + NADH_C21H29N7O14P2 (iFap484) + CO2_CO2 (iFap484)  (cytosol (iFap484))

641. HCO3E (iFap484)
   H+_ (iFap484) + Bicarbonate_CH2O3 (iFap484) <=> H2O_H2O (iFap484) + CO2_CO2 (iFap484)  (cytosol (iFap484))

642. Rhea 11495 (iFap484)
   O-phospho-L-threonine_C4H10NO6P (iFap484) + H+_ (iFap484) <=> CO2_CO2 (iFap484) + R-1-aminopropan-2-yl phosphate_C3H10NO4P (iFap484)  (cytosol (iFap484))

643. CODH2r (iFap484)
   2 Oxidized ferredoxin_X (iFap484) + H2O_H2O (iFap484) + CO_CO (iFap484) <=> 2 H+_ (iFap484) + CO2_CO2 (iFap484) + 2 Reduced ferredoxin_X (iFap484)  (cytosol (iFap484))

644. PPCK (iFap484)
   Oxaloacetate_C4H4O5 (iFap484) + ATP_C10H16N5O13P3 (iFap484) <=> Phosphoenolpyruvate_C3H5O6P (iFap484) + CO2_CO2 (iFap484) + ADP_C10H15N5O10P2 (iFap484)  (cytosol (iFap484))

645. GK1 (iFap484)
   GMP_C10H14N5O8P (iFap484) + ATP_C10H16N5O13P3 (iFap484) <=> GDP_C10H15N5O11P2 (iFap484) + ADP_C10H15N5O10P2 (iFap484)  (cytosol (iFap484))

646. PFK (iFap484)
   D-Fructose 6-phosphate_C6H13O9P (iFap484) + ATP_C10H16N5O13P3 (iFap484) <=> H+_ (iFap484) + D-Fructose 1,6-bisphosphate_C6H14O12P2 (iFap484) + ADP_C10H15N5O10P2 (iFap484)  (cytosol (iFap484))

647. ALAALAr (iFap484)
   ATP_C10H16N5O13P3 (iFap484) + 2 D-Alanine_C3H7NO2 (iFap484) <=> H+_ (iFap484) + D-Alanyl-D-alanine_C6H12N2O3 (iFap484) + Phosphate_H3O4P (iFap484) + ADP_C10H15N5O10P2 (iFap484)  (cytosol (iFap484))

648. UMPK (iFap484)
   ATP_C10H16N5O13P3 (iFap484) + UMP_C9H13N2O9P (iFap484) <=> ADP_C10H15N5O10P2 (iFap484) + UDP_C9H14N2O12P2 (iFap484)  (cytosol (iFap484))

649. URIDK2r (iFap484)
   ATP_C10H16N5O13P3 (iFap484) + dUMP_C9H13N2O8P (iFap484) <=> dUDP_C9H14N2O11P2 (iFap484) + ADP_C10H15N5O10P2 (iFap484)  (cytosol (iFap484))

650. PGK (iFap484)
   3-Phospho-D-glycerate_C3H7O7P (iFap484) + ATP_C10H16N5O13P3 (iFap484) <=> 3-Phospho-D-glyceroyl phosphate_C3H8O10P2 (iFap484) + ADP_C10H15N5O10P2 (iFap484)  (cytosol (iFap484))

651. GAPD (iFap484)
   NAD+_C21H27N7O14P2 (iFap484) + Glyceraldehyde 3-phosphate_C3H7O6P (iFap484) + Phosphate_H3O4P (iFap484) <=> H+_ (iFap484) + NADH_C21H29N7O14P2 (iFap484) + 3-Phospho-D-glyceroyl phosphate_C3H8O10P2 (iFap484)  (cytosol (iFap484))

652. EAR160y (iFap484)
   trans-Hexadec-2-enoyl-[acyl-carrier protein]_C27H49N2O8PRS (iFap484) + H+_ (iFap484) + NADPH_C21H30N7O17P3 (iFap484) => NADP+_C21H28N7O17P3 (iFap484) + Palmitoyl-ACP (n-C16:0ACP)_C27H51N2O8PRS (iFap484)  (cytosol (iFap484))

653. KARA1 (iFap484)
   NADP+_C21H28N7O17P3 (iFap484) + (R)-2,3-Dihydroxy-3-methylbutanoate_C5H10O4 (iFap484) <=> (S)-2-Acetolactate_C5H8O4 (iFap484) + H+_ (iFap484) + NADPH_C21H30N7O17P3 (iFap484)  (cytosol (iFap484))

654. MANAO (iFap484)
   NAD+_C21H27N7O14P2 (iFap484) + D-Mannonate_C6H12O7 (iFap484) <=> H+_ (iFap484) + D-Fructuronate_C6H10O7 (iFap484) + NADH_C21H29N7O14P2 (iFap484)  (cytosol (iFap484))

655. GUI1 (iFap484)
   D-Glucuronate_C6H10O7 (iFap484) <=> D-Fructuronate_C6H10O7 (iFap484)  (cytosol (iFap484))

656. IPDPS (iFap484)
   H+_ (iFap484) + NADH_C21H29N7O14P2 (iFap484) + 1-hydroxy-2-methyl-2-(E)-butenyl 4-diphosphate_C5H12O8P2 (iFap484) => H2O_H2O (iFap484) + NAD+_C21H27N7O14P2 (iFap484) + Isopentenyl diphosphate_C5H12O7P2 (iFap484)  (cytosol (iFap484))

657. DMATT (iFap484)
   Isopentenyl diphosphate_C5H12O7P2 (iFap484) + Dimethylallyl diphosphate_C5H12O7P2 (iFap484) => Geranyl diphosphate_C10H17O7P2 (iFap484) + Diphosphate_H4O7P2 (iFap484)  (cytosol (iFap484))

658. PPK2r (iFap484)
   ATP_C10H16N5O13P3 (iFap484) + Diphosphate_H4O7P2 (iFap484) <=> Inorganic triphosphate_O10P3 (iFap484) + ADP_C10H15N5O10P2 (iFap484)  (cytosol (iFap484))

659. Rhea 12547 (iFap484)
   2 H2O_H2O (iFap484) + Hydrogenobyrinate_C45H60N4O14 (iFap484) + 2 ATP_C10H16N5O13P3 (iFap484) + 2 L-Glutamine_C5H10N2O3 (iFap484) <=> Hydrogenobyrinate a,c-diamide_C45H62N6O12 (iFap484) + 2 H+_ (iFap484) + 2 L-Glutamate_C5H9NO4 (iFap484) + 2 Phosphate_H3O4P (iFap484) + 2 ADP_C10H15N5O10P2 (iFap484)  (cytosol (iFap484))

660. EAR161y (iFap484)
   H+_ (iFap484) + NADPH_C21H30N7O17P3 (iFap484) + trans-3-cis-9-palmitoleoyl-[acyl-carrier protein]_C27H47N2O8PRS (iFap484) => NADP+_C21H28N7O17P3 (iFap484) + cis-hexadec-9-enoyl-[acyl-carrier protein] (n-C16:1)_C27H49N2O8PRS (iFap484)  (cytosol (iFap484))

661. AGPAT161 (iFap484)
   1-hexadec-9-enoyl-sn-glycerol 3-phosphate_C19H35O7P1 (iFap484) + cis-hexadec-9-enoyl-[acyl-carrier protein] (n-C16:1)_C27H49N2O8PRS (iFap484) => acyl carrier protein_C11H21N2O7PRS (iFap484) + 1,2-dihexadec-9-enoyl-sn-glycerol 3-phosphate_C35H63O8P1 (iFap484)  (cytosol (iFap484))

662. DASYN161 (iFap484)
   H+_ (iFap484) + CTP_C9H16N3O14P3 (iFap484) + 1,2-dihexadec-9-enoyl-sn-glycerol 3-phosphate_C35H63O8P1 (iFap484) => CDP-1,2-dihexadec-9-enoylglycerol_C44H75N3O15P2 (iFap484) + Diphosphate_H4O7P2 (iFap484)  (cytosol (iFap484))

663. PGSA161 (iFap484)
   CDP-1,2-dihexadec-9-enoylglycerol_C44H75N3O15P2 (iFap484) + Glycerol 3-phosphate_C3H9O6P (iFap484) => H+_ (iFap484) + Phosphatidylglycerophosphate (dihexadec-9-enoyl, n-C16:1)_C38H69O13P2 (iFap484) + CMP_C9H14N3O8P (iFap484)  (cytosol (iFap484))

664. EAR161x (iFap484)
   H+_ (iFap484) + NADH_C21H29N7O14P2 (iFap484) + trans-3-cis-9-palmitoleoyl-[acyl-carrier protein]_C27H47N2O8PRS (iFap484) => NAD+_C21H27N7O14P2 (iFap484) + cis-hexadec-9-enoyl-[acyl-carrier protein] (n-C16:1)_C27H49N2O8PRS (iFap484)  (cytosol (iFap484))

665. G3PAT161 (iFap484)
   cis-hexadec-9-enoyl-[acyl-carrier protein] (n-C16:1)_C27H49N2O8PRS (iFap484) + Glycerol 3-phosphate_C3H9O6P (iFap484) => acyl carrier protein_C11H21N2O7PRS (iFap484) + 1-hexadec-9-enoyl-sn-glycerol 3-phosphate_C19H35O7P1 (iFap484)  (cytosol (iFap484))

666. 3OAS181 (iFap484)
   H+_ (iFap484) + Malonyl-[acyl-carrier protein]_C14H22N2O10PRS (iFap484) + cis-hexadec-9-enoyl-[acyl-carrier protein] (n-C16:1)_C27H49N2O8PRS (iFap484) => acyl carrier protein_C11H21N2O7PRS (iFap484) + CO2_CO2 (iFap484) + 3-oxo-cis-vacc-11-enoyl-[acyl-carrier protein]_C29H51N2O9PRS (iFap484)  (cytosol (iFap484))

667. 3OAR181 (iFap484)
   H+_ (iFap484) + NADPH_C21H30N7O17P3 (iFap484) + 3-oxo-cis-vacc-11-enoyl-[acyl-carrier protein]_C29H51N2O9PRS (iFap484) => NADP+_C21H28N7O17P3 (iFap484) + (R)-3-hydroxy-cis-vacc-11-enoyl-[acyl-carrier protein]_C29H53N2O9PRS (iFap484)  (cytosol (iFap484))

668. 3HAD181 (iFap484)
   (R)-3-hydroxy-cis-vacc-11-enoyl-[acyl-carrier protein]_C29H53N2O9PRS (iFap484) => H2O_H2O (iFap484) + trans-3-cis-11-vacceoyl-[acyl-carrier protein]_C29H51N2O8PRS (iFap484)  (cytosol (iFap484))

669. CYSTL (iFap484)
   H2O_H2O (iFap484) + L-Cystathionine_C7H14N2O4S (iFap484) => Pyruvate_C3H4O3 (iFap484) + Ammonium_H3N (iFap484) + L-Homocysteine_C4H9NO2S (iFap484)  (cytosol (iFap484))

670. HCYSMT (iFap484)
   S-Adenosyl-L-methionine_C15H22N6O5S (iFap484) + L-Homocysteine_C4H9NO2S (iFap484) => H+_ (iFap484) + L-Methionine_C5H11NO2S (iFap484) + S-Adenosyl-L-homocysteine_C14H20N6O5S (iFap484)  (cytosol (iFap484))

671. Rhea 22015 (iFap484)
   S-Adenosyl-L-methionine_C15H22N6O5S (iFap484) + Precorrin-4_C44H52N4O17 (iFap484) <=> H+_ (iFap484) + Precorrin-5_C45H54N4O17 (iFap484) + S-Adenosyl-L-homocysteine_C14H20N6O5S (iFap484)  (cytosol (iFap484))

672. Rhea 12764 (iFap484)
   S-Adenosyl-L-methionine_C15H22N6O5S (iFap484) + Precorrin-3B_C43H50N4O17 (iFap484) <=> 2 H+_ (iFap484) + Precorrin-4_C44H52N4O17 (iFap484) + S-Adenosyl-L-homocysteine_C14H20N6O5S (iFap484)  (cytosol (iFap484))

673. DHDPRy (iFap484)
   H+_ (iFap484) + 2,3-Dihydrodipicolinate_C7H7NO4 (iFap484) + NADPH_C21H30N7O17P3 (iFap484) => NADP+_C21H28N7O17P3 (iFap484) + 2,3,4,5-Tetrahydrodipicolinate_C7H9NO4 (iFap484)  (cytosol (iFap484))

674. KARA2 (iFap484)
   H+_ (iFap484) + NADPH_C21H30N7O17P3 (iFap484) + (S)-2-Aceto-2-hydroxybutanoate_C6H10O4 (iFap484) <=> NADP+_C21H28N7O17P3 (iFap484) + (R)-2,3-Dihydroxy-3-methylpentanoate_C6H12O4 (iFap484)  (cytosol (iFap484))

675. DHAD2 (iFap484)
   (R)-2,3-Dihydroxy-3-methylpentanoate_C6H12O4 (iFap484) => H2O_H2O (iFap484) + (S)-3-Methyl-2-oxopentanoate_C6H10O3 (iFap484)  (cytosol (iFap484))

676. ILETA (iFap484)
   L-Isoleucine_C6H13NO2 (iFap484) + 2-Oxoglutarate_C5H6O5 (iFap484) <=> (S)-3-Methyl-2-oxopentanoate_C6H10O3 (iFap484) + L-Glutamate_C5H9NO4 (iFap484)  (cytosol (iFap484))

677. DHFS (iFap484)
   Dihydropteroate_C14H14N6O3 (iFap484) + L-Glutamate_C5H9NO4 (iFap484) + ATP_C10H16N5O13P3 (iFap484) => H+_ (iFap484) + 7,8-Dihydrofolate_C19H21N7O6 (iFap484) + Phosphate_H3O4P (iFap484) + ADP_C10H15N5O10P2 (iFap484)  (cytosol (iFap484))

678. 3OAS80 (iFap484)
   H+_ (iFap484) + Malonyl-[acyl-carrier protein]_C14H22N2O10PRS (iFap484) + Hexanoyl-ACP (n-C6:0ACP)_C17H31N2O8PRS (iFap484) => acyl carrier protein_C11H21N2O7PRS (iFap484) + CO2_CO2 (iFap484) + 3-Oxooctanoyl-[acyl-carrier protein]_C19H33N2O9PRS (iFap484)  (cytosol (iFap484))

679. 3OAR80 (iFap484)
   H+_ (iFap484) + NADPH_C21H30N7O17P3 (iFap484) + 3-Oxooctanoyl-[acyl-carrier protein]_C19H33N2O9PRS (iFap484) <=> NADP+_C21H28N7O17P3 (iFap484) + (R)-3-Hydroxyoctanoyl-[acyl-carrier protein]_C19H35N2O9PRS (iFap484)  (cytosol (iFap484))

680. 3HAD80 (iFap484)
   (R)-3-Hydroxyoctanoyl-[acyl-carrier protein]_C19H35N2O9PRS (iFap484) => H2O_H2O (iFap484) + trans-Oct-2-enoyl-[acyl-carrier protein]_C19H33N2O8PRS (iFap484)  (cytosol (iFap484))

681. NTPP2 (iFap484)
   H2O_H2O (iFap484) + GTP_C10H16N5O14P3 (iFap484) => H+_ (iFap484) + GMP_C10H14N5O8P (iFap484) + Diphosphate_H4O7P2 (iFap484)  (cytosol (iFap484))

682. Rhea 22515 (iFap484)
   H+_ (iFap484) + Precorrin-8X_C45H60N4O14 (iFap484) <=> Hydrogenobyrinate_C45H60N4O14 (iFap484)  (cytosol (iFap484))

683. EAR140x (iFap484)
   H+_ (iFap484) + trans-Tetradec-2-enoyl-[acyl-carrier protein]_C25H45N2O8PRS (iFap484) + NADH_C21H29N7O14P2 (iFap484) => Myristoyl-ACP (n-C14:0ACP)_C25H47N2O8PRS (iFap484) + NAD+_C21H27N7O14P2 (iFap484)  (cytosol (iFap484))

684. G3PAT140 (iFap484)
   Myristoyl-ACP (n-C14:0ACP)_C25H47N2O8PRS (iFap484) + Glycerol 3-phosphate_C3H9O6P (iFap484) => acyl carrier protein_C11H21N2O7PRS (iFap484) + 1-tetradecanoyl-sn-glycerol 3-phosphate_C17H33O7P1 (iFap484)  (cytosol (iFap484))

685. AGPAT140 (iFap484)
   Myristoyl-ACP (n-C14:0ACP)_C25H47N2O8PRS (iFap484) + 1-tetradecanoyl-sn-glycerol 3-phosphate_C17H33O7P1 (iFap484) => acyl carrier protein_C11H21N2O7PRS (iFap484) + 1,2-ditetradecanoyl-sn-glycerol 3-phosphate_C31H59O8P1 (iFap484)  (cytosol (iFap484))

686. DASYN140 (iFap484)
   H+_ (iFap484) + CTP_C9H16N3O14P3 (iFap484) + 1,2-ditetradecanoyl-sn-glycerol 3-phosphate_C31H59O8P1 (iFap484) => CDP-1,2-ditetradecanoylglycerol_C40H71N3O15P2 (iFap484) + Diphosphate_H4O7P2 (iFap484)  (cytosol (iFap484))

687. PGSA140 (iFap484)
   CDP-1,2-ditetradecanoylglycerol_C40H71N3O15P2 (iFap484) + Glycerol 3-phosphate_C3H9O6P (iFap484) => H+_ (iFap484) + Phosphatidylglycerophosphate (ditetradecanoyl, n-C14:0)_C34H65O13P2 (iFap484) + CMP_C9H14N3O8P (iFap484)  (cytosol (iFap484))

688. EAR140y (iFap484)
   H+_ (iFap484) + trans-Tetradec-2-enoyl-[acyl-carrier protein]_C25H45N2O8PRS (iFap484) + NADPH_C21H30N7O17P3 (iFap484) => NADP+_C21H28N7O17P3 (iFap484) + Myristoyl-ACP (n-C14:0ACP)_C25H47N2O8PRS (iFap484)  (cytosol (iFap484))

689. 3OAS160 (iFap484)
   Myristoyl-ACP (n-C14:0ACP)_C25H47N2O8PRS (iFap484) + H+_ (iFap484) + Malonyl-[acyl-carrier protein]_C14H22N2O10PRS (iFap484) => acyl carrier protein_C11H21N2O7PRS (iFap484) + 3-Oxohexadecanoyl-[acyl-carrier protein]_C27H49N2O9PRS (iFap484) + CO2_CO2 (iFap484)  (cytosol (iFap484))

690. 3OAR160 (iFap484)
   H+_ (iFap484) + NADPH_C21H30N7O17P3 (iFap484) + 3-Oxohexadecanoyl-[acyl-carrier protein]_C27H49N2O9PRS (iFap484) <=> NADP+_C21H28N7O17P3 (iFap484) + R-3-hydroxypalmitoyl-[acyl-carrier protein]_C27H51N2O9PRS (iFap484)  (cytosol (iFap484))

691. 3HAD160 (iFap484)
   R-3-hydroxypalmitoyl-[acyl-carrier protein]_C27H51N2O9PRS (iFap484) => trans-Hexadec-2-enoyl-[acyl-carrier protein]_C27H49N2O8PRS (iFap484) + H2O_H2O (iFap484)  (cytosol (iFap484))

692. NTPP1 (iFap484)
   H2O_H2O (iFap484) + dGTP_C10H16N5O13P3 (iFap484) => dGMP_C10H14N5O7P (iFap484) + H+_ (iFap484) + Diphosphate_H4O7P2 (iFap484)  (cytosol (iFap484))

693. DHORTS (iFap484)
   H2O_H2O (iFap484) + (S)-Dihydroorotate_C5H6N2O4 (iFap484) <=> H+_ (iFap484) + N-Carbamoyl-L-aspartate_C5H8N2O5 (iFap484)  (cytosol (iFap484))

694. GLGC (iFap484)
   H+_ (iFap484) + ATP_C10H16N5O13P3 (iFap484) + D-Glucose 1-phosphate_C6H13O9P (iFap484) => ADPglucose_C16H23N5O15P2 (iFap484) + Diphosphate_H4O7P2 (iFap484)  (cytosol (iFap484))

695. GLCS1 (iFap484)
   ADPglucose_C16H23N5O15P2 (iFap484) => glycogen_C6H10O5 (iFap484) + H+_ (iFap484) + ADP_C10H15N5O10P2 (iFap484)  (cytosol (iFap484)) Closed in the default model.

696. GLBRAN2 (iFap484)
   glycogen_C6H10O5 (iFap484) => branching glycogen_C6H10O5 (iFap484)  (cytosol (iFap484)) Closed in the default model.

697. GLCP2 (iFap484)
   branching glycogen_C6H10O5 (iFap484) + Phosphate_H3O4P (iFap484) => D-Glucose 1-phosphate_C6H13O9P (iFap484)  (cytosol (iFap484)) Closed in the default model.

698. PGMT (iFap484)
   D-Glucose 1-phosphate_C6H13O9P (iFap484) <=> D-Glucose 6-phosphate_C6H13O9P (iFap484)  (cytosol (iFap484))

699. PGI (iFap484)
   D-Glucose 6-phosphate_C6H13O9P (iFap484) <=> D-Fructose 6-phosphate_C6H13O9P (iFap484)  (cytosol (iFap484))

700. TKT2 (iFap484)
   D-Xylulose 5-phosphate_C5H11O8P (iFap484) + D-Erythrose 4-phosphate_C4H9O7P (iFap484) <=> D-Fructose 6-phosphate_C6H13O9P (iFap484) + Glyceraldehyde 3-phosphate_C3H7O6P (iFap484)  (cytosol (iFap484))

701. FBA (iFap484)
   D-Fructose 1,6-bisphosphate_C6H14O12P2 (iFap484) <=> Glyceraldehyde 3-phosphate_C3H7O6P (iFap484) + Dihydroxyacetone phosphate_C3H7O6P (iFap484)  (cytosol (iFap484))

702. MGSA (iFap484)
   Dihydroxyacetone phosphate_C3H7O6P (iFap484) => Methylglyoxal_C3H4O2 (iFap484) + Phosphate_H3O4P (iFap484)  (cytosol (iFap484))

703. PUNP7 (iFap484)
   Xanthosine_C10H12N4O6 (iFap484) + Phosphate_H3O4P (iFap484) <=> Xanthine_C5H4N4O2 (iFap484) + alpha-D-Ribose 1-phosphate_C5H11O8P (iFap484)  (cytosol (iFap484))

704. PUNP5 (iFap484)
   Inosine_C10H12N4O5 (iFap484) + Phosphate_H3O4P (iFap484) <=> Hypoxanthine_C5H4N4O (iFap484) + alpha-D-Ribose 1-phosphate_C5H11O8P (iFap484)  (cytosol (iFap484))

705. HXPRT (iFap484)
   Hypoxanthine_C5H4N4O (iFap484) + 5-Phospho-alpha-D-ribose 1-diphosphate_C5H13O14P3 (iFap484) => IMP_C10H13N4O8P (iFap484) + Diphosphate_H4O7P2 (iFap484)  (cytosol (iFap484))

706. IMPD (iFap484)
   H2O_H2O (iFap484) + NAD+_C21H27N7O14P2 (iFap484) + IMP_C10H13N4O8P (iFap484) => H+_ (iFap484) + Xanthosine 5-phosphate_C10H13N4O9P (iFap484) + NADH_C21H29N7O14P2 (iFap484)  (cytosol (iFap484))

707. EAR141y (iFap484)
   H+_ (iFap484) + NADPH_C21H30N7O17P3 (iFap484) + trans-3-cis-7-myristoleoyl-[acyl-carrier protein]_C25H43N2O8PRS (iFap484) => NADP+_C21H28N7O17P3 (iFap484) + cis-tetradec-7-enoyl-[acyl-carrier protein] (n-C14:1)_C25H45N2O8PRS (iFap484)  (cytosol (iFap484))

708. G3PAT141 (iFap484)
   cis-tetradec-7-enoyl-[acyl-carrier protein] (n-C14:1)_C25H45N2O8PRS (iFap484) + Glycerol 3-phosphate_C3H9O6P (iFap484) => acyl carrier protein_C11H21N2O7PRS (iFap484) + 1-tetradec-7-enoyl-sn-glycerol 3-phosphate_C17H31O7P1 (iFap484)  (cytosol (iFap484))

709. AGPAT141 (iFap484)
   cis-tetradec-7-enoyl-[acyl-carrier protein] (n-C14:1)_C25H45N2O8PRS (iFap484) + 1-tetradec-7-enoyl-sn-glycerol 3-phosphate_C17H31O7P1 (iFap484) => acyl carrier protein_C11H21N2O7PRS (iFap484) + 1,2-ditetradec-7-enoyl-sn-glycerol 3-phosphate_C31H55O8P1 (iFap484)  (cytosol (iFap484))

710. DASYN141 (iFap484)
   H+_ (iFap484) + CTP_C9H16N3O14P3 (iFap484) + 1,2-ditetradec-7-enoyl-sn-glycerol 3-phosphate_C31H55O8P1 (iFap484) => Diphosphate_H4O7P2 (iFap484) + CDP-1,2-ditetradec-7-enoylglycerol_C40H67N3O15P2 (iFap484)  (cytosol (iFap484))

711. PGSA141 (iFap484)
   CDP-1,2-ditetradec-7-enoylglycerol_C40H67N3O15P2 (iFap484) + Glycerol 3-phosphate_C3H9O6P (iFap484) => H+_ (iFap484) + CMP_C9H14N3O8P (iFap484) + Phosphatidylglycerophosphate (ditetradec-7-enoyl, n-C14:1)_C34H61O13P2 (iFap484)  (cytosol (iFap484))

712. EAR141x (iFap484)
   H+_ (iFap484) + trans-3-cis-7-myristoleoyl-[acyl-carrier protein]_C25H43N2O8PRS (iFap484) + NADH_C21H29N7O14P2 (iFap484) => NAD+_C21H27N7O14P2 (iFap484) + cis-tetradec-7-enoyl-[acyl-carrier protein] (n-C14:1)_C25H45N2O8PRS (iFap484)  (cytosol (iFap484))

713. 3OAS161 (iFap484)
   H+_ (iFap484) + cis-tetradec-7-enoyl-[acyl-carrier protein] (n-C14:1)_C25H45N2O8PRS (iFap484) + Malonyl-[acyl-carrier protein]_C14H22N2O10PRS (iFap484) => acyl carrier protein_C11H21N2O7PRS (iFap484) + CO2_CO2 (iFap484) + 3-oxo-cis-palm-9-eoyl-[acyl-carrier protein]_C27H47N2O9PRS (iFap484)  (cytosol (iFap484))

714. 3OAR161 (iFap484)
   H+_ (iFap484) + NADPH_C21H30N7O17P3 (iFap484) + 3-oxo-cis-palm-9-eoyl-[acyl-carrier protein]_C27H47N2O9PRS (iFap484) => NADP+_C21H28N7O17P3 (iFap484) + (R)-3-hydroxy-cis-palm-9-eoyl-[acyl-carrier protein]_C27H49N2O9PRS (iFap484)  (cytosol (iFap484))

715. 3HAD161 (iFap484)
   (R)-3-hydroxy-cis-palm-9-eoyl-[acyl-carrier protein]_C27H49N2O9PRS (iFap484) => H2O_H2O (iFap484) + trans-3-cis-9-palmitoleoyl-[acyl-carrier protein]_C27H47N2O8PRS (iFap484)  (cytosol (iFap484))

716. NAMNPP (iFap484)
   H2O_H2O (iFap484) + Nicotinate_C6H5NO2 (iFap484) + ATP_C10H16N5O13P3 (iFap484) + 5-Phospho-alpha-D-ribose 1-diphosphate_C5H13O14P3 (iFap484) => Nicotinate D-ribonucleotide_C11H14NO9P (iFap484) + Diphosphate_H4O7P2 (iFap484) + Phosphate_H3O4P (iFap484) + ADP_C10H15N5O10P2 (iFap484)  (cytosol (iFap484))

717. NNDMBRT (iFap484)
   Nicotinate D-ribonucleotide_C11H14NO9P (iFap484) + 5,6-Dimethylbenzimidazole_C9H10N2 (iFap484) => H+_ (iFap484) + Nicotinate_C6H5NO2 (iFap484) + N1-(5-Phospho-alpha-D-ribosyl)-5,6-dimethylbenzimidazole_C14H19N2O7P (iFap484)  (cytosol (iFap484))

718. RZ5PP (iFap484)
   H2O_H2O (iFap484) + N1-(5-Phospho-alpha-D-ribosyl)-5,6-dimethylbenzimidazole_C14H19N2O7P (iFap484) => N1-(alpha-D-ribosyl)-5,6-dimethylbenzimidazole_C14H18N2O4 (iFap484) + Phosphate_H3O4P (iFap484)  (cytosol (iFap484))

719. ADOCBLS (iFap484)
   N1-(alpha-D-ribosyl)-5,6-dimethylbenzimidazole_C14H18N2O4 (iFap484) + Adenosine-GDP-cobinamide_C68H95N21O21P2Co (iFap484) => H+_ (iFap484) + GMP_C10H14N5O8P (iFap484) + Adenosylcobalamin_C72H100N18O17PCo (iFap484)  (cytosol (iFap484))

720. CBLAT (iFap484)
   Cob(I)alamin_C62H88N13O14PCo (iFap484) + H+_ (iFap484) + ATP_C10H16N5O13P3 (iFap484) <=> Inorganic triphosphate_O10P3 (iFap484) + Adenosylcobalamin_C72H100N18O17PCo (iFap484)  (cytosol (iFap484))

721. HPYRRy1 (iFap484)
   Hydroxypyruvate_C3H4O4 (iFap484) + H+_ (iFap484) + NADH_C21H29N7O14P2 (iFap484) => NAD+_C21H27N7O14P2 (iFap484) + (R)-Glycerate_C3H6O4 (iFap484)  (cytosol (iFap484))

722. NADFAD (iFap484)
   Oxidized ferredoxin_X (iFap484) + 2 NADH_C21H29N7O14P2 (iFap484) <=> 2 NAD+_C21H27N7O14P2 (iFap484) + Reduced ferredoxin_X (iFap484)  (cytosol (iFap484))

723. FLDR (iFap484)
   NADP+_C21H28N7O17P3 (iFap484) + H+_ (iFap484) + 2 Reduced ferredoxin_X (iFap484) <=> 2 Oxidized ferredoxin_X (iFap484) + NADPH_C21H30N7O17P3 (iFap484)  (cytosol (iFap484))

724. ACOAD1f but (iFap484)
   Oxidized ferredoxin_X (iFap484) + Crotonoyl-CoA_C25H40N7O17P3S (iFap484) + 2 NADH_C21H29N7O14P2 (iFap484) => 2 NAD+_C21H27N7O14P2 (iFap484) + Butanoyl-CoA_C25H42N7O17P3S (iFap484) + Reduced ferredoxin_X (iFap484)  (cytosol (iFap484))

725. ACOAD1f (iFap484)
   Butanoyl-CoA_C25H42N7O17P3S (iFap484) + Flavin adenine dinucleotide oxidized_C27H33N9O15P2 (iFap484) <=> Flavin adenine dinucleotide reduced_C27H35N9O15P2 (iFap484) + Crotonoyl-CoA_C25H40N7O17P3S (iFap484)  (cytosol (iFap484))

726. HISTD (iFap484)
   L-Histidinol_C6H11N3O (iFap484) + H2O_H2O (iFap484) + 2 NAD+_C21H27N7O14P2 (iFap484) => 3 H+_ (iFap484) + 2 NADH_C21H29N7O14P2 (iFap484) + L-Histidine_C6H9N3O2 (iFap484)  (cytosol (iFap484))

727. DMPPS (iFap484)
   H+_ (iFap484) + NADH_C21H29N7O14P2 (iFap484) + 1-hydroxy-2-methyl-2-(E)-butenyl 4-diphosphate_C5H12O8P2 (iFap484) => H2O_H2O (iFap484) + NAD+_C21H27N7O14P2 (iFap484) + Dimethylallyl diphosphate_C5H12O7P2 (iFap484)  (cytosol (iFap484))

728. PGCD (iFap484)
   3-Phospho-D-glycerate_C3H7O7P (iFap484) + NAD+_C21H27N7O14P2 (iFap484) => H+_ (iFap484) + 3-Phosphohydroxypyruvate_C3H5O7P (iFap484) + NADH_C21H29N7O14P2 (iFap484)  (cytosol (iFap484))

729. PSERT (iFap484)
   L-Glutamate_C5H9NO4 (iFap484) + 3-Phosphohydroxypyruvate_C3H5O7P (iFap484) => O-Phospho-L-Serine_C3H8NO6P (iFap484) + 2-Oxoglutarate_C5H6O5 (iFap484)  (cytosol (iFap484))

730. RHEA 13756 (iFap484)
   NADH_C21H29N7O14P2 (iFap484) + 2-Oxoglutarate_C5H6O5 (iFap484) + L-Glutamine_C5H10N2O3 (iFap484) => NAD+_C21H27N7O14P2 (iFap484) + 2 L-Glutamate_C5H9NO4 (iFap484)  (cytosol (iFap484))

731. GLUDy (iFap484)
   NADP+_C21H28N7O17P3 (iFap484) + H2O_H2O (iFap484) + L-Glutamate_C5H9NO4 (iFap484) <=> H+_ (iFap484) + NADPH_C21H30N7O17P3 (iFap484) + Ammonium_H3N (iFap484) + 2-Oxoglutarate_C5H6O5 (iFap484)  (cytosol (iFap484))

732. RHEA 12443 (iFap484)
   H2O_H2O (iFap484) + NAD+_C21H27N7O14P2 (iFap484) + L-Saccharopine_C11H20N2O6 (iFap484) <=> H+_ (iFap484) + NADH_C21H29N7O14P2 (iFap484) + 2-Oxoglutarate_C5H6O5 (iFap484) + L-Lysine_C6H14N2O2 (iFap484)  (cytosol (iFap484))

733. RHEA 23991 (iFap484)
   LL-2,6-Diaminoheptanedioate_C7H14N2O4 (iFap484) + 2-Oxoglutarate_C5H6O5 (iFap484) <=> H2O_H2O (iFap484) + 2,3,4,5-Tetrahydrodipicolinate_C7H9NO4 (iFap484) + H+_ (iFap484) + L-Glutamate_C5H9NO4 (iFap484)  (cytosol (iFap484))

734. PPNDH (iFap484)
   H+_ (iFap484) + Prephenate_C10H10O6 (iFap484) => H2O_H2O (iFap484) + Phenylpyruvate_C9H8O3 (iFap484) + CO2_CO2 (iFap484)  (cytosol (iFap484))

735. ASNN (iFap484)
   L-Asparagine_C4H8N2O3 (iFap484) + H2O_H2O (iFap484) => L-Aspartate_C4H7NO4 (iFap484) + Ammonium_H3N (iFap484)  (cytosol (iFap484))

736. ADSS (iFap484)
   L-Aspartate_C4H7NO4 (iFap484) + IMP_C10H13N4O8P (iFap484) + GTP_C10H16N5O14P3 (iFap484) => GDP_C10H15N5O11P2 (iFap484) + 2 H+_ (iFap484) + N6-(1,2-Dicarboxyethyl)-AMP_C14H18N5O11P (iFap484) + Phosphate_H3O4P (iFap484)  (cytosol (iFap484))

737. RHEA 30298 (iFap484)
   Pyruvate_C3H4O3 (iFap484) + GTP_C10H16N5O14P3 (iFap484) <=> H+_ (iFap484) + Phosphoenolpyruvate_C3H5O6P (iFap484) + GDP_C10H15N5O11P2 (iFap484)  (cytosol (iFap484))

738. GALUi (iFap484)
   UTP_C9H15N2O15P3 (iFap484) + H+_ (iFap484) + D-Glucose 1-phosphate_C6H13O9P (iFap484) => UDPglucose_C15H24N2O17P2 (iFap484) + Diphosphate_H4O7P2 (iFap484)  (cytosol (iFap484))

739. UDPG4E (iFap484)
   UDPglucose_C15H24N2O17P2 (iFap484) <=> UDPgalactose_C15H24N2O17P2 (iFap484)  (cytosol (iFap484))

740. UGLT (iFap484)
   alpha-D-Galactose 1-phosphate_C6H13O9P (iFap484) + UDPglucose_C15H24N2O17P2 (iFap484) <=> D-Glucose 1-phosphate_C6H13O9P (iFap484) + UDPgalactose_C15H24N2O17P2 (iFap484)  (cytosol (iFap484))

741. MLTP1 (iFap484)
   Maltopentaose_C30H52O26 (iFap484) + Phosphate_H3O4P (iFap484) <=> Maltotetraose_C24H42O21 (iFap484) + D-Glucose 1-phosphate_C6H13O9P (iFap484)  (cytosol (iFap484))

742. MLTP2 (iFap484)
   Maltohexaose_C36H62O31 (iFap484) + Phosphate_H3O4P (iFap484) <=> Maltopentaose_C30H52O26 (iFap484) + D-Glucose 1-phosphate_C6H13O9P (iFap484)  (cytosol (iFap484))

743. MLTP3 (iFap484)
   Maltoheptaose_C42H72O36 (iFap484) + Phosphate_H3O4P (iFap484) <=> Maltohexaose_C36H62O31 (iFap484) + D-Glucose 1-phosphate_C6H13O9P (iFap484)  (cytosol (iFap484))

744. AMALT4 (iFap484)
   Maltohexaose_C36H62O31 (iFap484) + Maltose_C12H22O11 (iFap484) => D-Glucose_C6H12O6 (iFap484) + Maltoheptaose_C42H72O36 (iFap484)  (cytosol (iFap484))

745. GLCATr (iFap484)
   D-Glucose_C6H12O6 (iFap484) + Acetyl-CoA_C23H38N7O17P3S (iFap484) <=> Coenzyme A_C21H36N7O16P3S (iFap484) + 6-Acetyl-D-glucose_C8H14O7 (iFap484)  (cytosol (iFap484))

746. SERAT (iFap484)
   L-Serine_C3H7NO3 (iFap484) + Acetyl-CoA_C23H38N7O17P3S (iFap484) <=> Coenzyme A_C21H36N7O16P3S (iFap484) + O-Acetyl-L-serine_C5H9NO4 (iFap484)  (cytosol (iFap484))

747. CYSS (iFap484)
   O-Acetyl-L-serine_C5H9NO4 (iFap484) + Hydrogen sulfide_H2S (iFap484) => H+_ (iFap484) + Acetate_C2H4O2 (iFap484) + L-Cysteine_C3H7NO2S (iFap484)  (cytosol (iFap484))

748. CYSTRS (iFap484)
   ATP_C10H16N5O13P3 (iFap484) + L-Cysteine_C3H7NO2S (iFap484) + tRNA(Cys)_R (iFap484) => AMP_C10H14N5O7P (iFap484) + L-Cysteinyl-tRNA(Cys)_C3H6NOSR (iFap484) + Diphosphate_H4O7P2 (iFap484)  (cytosol (iFap484))

749. SHSL1 (iFap484)
   O-Succinyl-L-homoserine_C8H13NO6 (iFap484) + L-Cysteine_C3H7NO2S (iFap484) => H+_ (iFap484) + L-Cystathionine_C7H14N2O4S (iFap484) + Succinate_C4H6O4 (iFap484)  (cytosol (iFap484))

750. DXPRIi (iFap484)
   H+_ (iFap484) + NADPH_C21H30N7O17P3 (iFap484) + 1-deoxy-D-xylulose 5-phosphate_C5H11O7P (iFap484) => NADP+_C21H28N7O17P3 (iFap484) + 2-C-methyl-D-erythritol 4-phosphate_C5H13O7P (iFap484)  (cytosol (iFap484))

751. MEPCT (iFap484)
   H+_ (iFap484) + CTP_C9H16N3O14P3 (iFap484) + 2-C-methyl-D-erythritol 4-phosphate_C5H13O7P (iFap484) => 4-(cytidine 5'-diphospho)-2-C-methyl-D-erythritol_C14H25N3O14P2 (iFap484) + Diphosphate_H4O7P2 (iFap484)  (cytosol (iFap484))

752. CDPMEK (iFap484)
   4-(cytidine 5'-diphospho)-2-C-methyl-D-erythritol_C14H25N3O14P2 (iFap484) + ATP_C10H16N5O13P3 (iFap484) => H+_ (iFap484) + ADP_C10H15N5O10P2 (iFap484) + 2-phospho-4-(cytidine 5'-diphospho)-2-C-methyl-D-erythritol_C14H22N3O17P3 (iFap484)  (cytosol (iFap484))

753. EAR120x (iFap484)
   H+_ (iFap484) + NADH_C21H29N7O14P2 (iFap484) + trans-Dodec-2-enoyl-[acyl-carrier protein]_C23H41N2O8PRS (iFap484) => NAD+_C21H27N7O14P2 (iFap484) + Dodecanoyl-ACP (n-C12:0ACP)_C23H43N2O8PRS (iFap484)  (cytosol (iFap484))

754. G3PAT120 (iFap484)
   Dodecanoyl-ACP (n-C12:0ACP)_C23H43N2O8PRS (iFap484) + Glycerol 3-phosphate_C3H9O6P (iFap484) => acyl carrier protein_C11H21N2O7PRS (iFap484) + 1-dodecanoyl-sn-glycerol 3-phosphate_C15H29O7P1 (iFap484)  (cytosol (iFap484))

755. AGPAT120 (iFap484)
   1-dodecanoyl-sn-glycerol 3-phosphate_C15H29O7P1 (iFap484) + Dodecanoyl-ACP (n-C12:0ACP)_C23H43N2O8PRS (iFap484) => acyl carrier protein_C11H21N2O7PRS (iFap484) + 1,2-didodecanoyl-sn-glycerol 3-phosphate_C27H51O8P1 (iFap484)  (cytosol (iFap484))

756. DASYN120 (iFap484)
   H+_ (iFap484) + CTP_C9H16N3O14P3 (iFap484) + 1,2-didodecanoyl-sn-glycerol 3-phosphate_C27H51O8P1 (iFap484) => CDP-1,2-didodecanoylglycerol_C36H63N3O15P2 (iFap484) + Diphosphate_H4O7P2 (iFap484)  (cytosol (iFap484))

757. PGSA120 (iFap484)
   CDP-1,2-didodecanoylglycerol_C36H63N3O15P2 (iFap484) + Glycerol 3-phosphate_C3H9O6P (iFap484) => H+_ (iFap484) + Phosphatidylglycerophosphate (didodecanoyl, n-C12:0)_C30H57O13P2 (iFap484) + CMP_C9H14N3O8P (iFap484)  (cytosol (iFap484))

758. EAR120y (iFap484)
   H+_ (iFap484) + NADPH_C21H30N7O17P3 (iFap484) + trans-Dodec-2-enoyl-[acyl-carrier protein]_C23H41N2O8PRS (iFap484) => NADP+_C21H28N7O17P3 (iFap484) + Dodecanoyl-ACP (n-C12:0ACP)_C23H43N2O8PRS (iFap484)  (cytosol (iFap484))

759. 3OAS140 (iFap484)
   H+_ (iFap484) + Dodecanoyl-ACP (n-C12:0ACP)_C23H43N2O8PRS (iFap484) + Malonyl-[acyl-carrier protein]_C14H22N2O10PRS (iFap484) => 3-Oxotetradecanoyl-[acyl-carrier protein]_C25H45N2O9PRS (iFap484) + acyl carrier protein_C11H21N2O7PRS (iFap484) + CO2_CO2 (iFap484)  (cytosol (iFap484))

760. 3OAR140 (iFap484)
   3-Oxotetradecanoyl-[acyl-carrier protein]_C25H45N2O9PRS (iFap484) + H+_ (iFap484) + NADPH_C21H30N7O17P3 (iFap484) <=> NADP+_C21H28N7O17P3 (iFap484) + (R)-3-Hydroxytetradecanoyl-[acyl-carrier protein]_C25H47N2O9PRS (iFap484)  (cytosol (iFap484))

761. 3HAD140 (iFap484)
   (R)-3-Hydroxytetradecanoyl-[acyl-carrier protein]_C25H47N2O9PRS (iFap484) => H2O_H2O (iFap484) + trans-Tetradec-2-enoyl-[acyl-carrier protein]_C25H45N2O8PRS (iFap484)  (cytosol (iFap484))

762. ATPM (iFap484)
   H2O_H2O (iFap484) + ATP_C10H16N5O13P3 (iFap484) => H+_ (iFap484) + Phosphate_H3O4P (iFap484) + ADP_C10H15N5O10P2 (iFap484)  (cytosol (iFap484))

763. G3PD2 (iFap484)
   NADP+_C21H28N7O17P3 (iFap484) + Glycerol 3-phosphate_C3H9O6P (iFap484) <=> H+_ (iFap484) + NADPH_C21H30N7O17P3 (iFap484) + Dihydroxyacetone phosphate_C3H7O6P (iFap484)  (cytosol (iFap484))